DP (cumbof/muODE): inosine-5'-phosphate biosynthesis I
Organism: an organism or community that the file does not name
4 reactions and 4 genes.

1. N6-(1,2-dicarboxyethyl)AMP AMP-lyase (fumarate-forming) (rxn00800_c0), EC 4.3.2.2
   Adenylosuccinate <-> AMP + Fumarate  (cytosol)
   Genes: DS996359_1_230

2. 1-(5'-Phosphoribosyl)-5-amino-4-(N-succinocarboxamide)-imidazole AMP-lyase (rxn03136_c0), EC 4.3.2.2
   SAICAR <-> H+ + Fumarate + AICAR  (cytosol)
   Genes: DS996359_1_230

3. NCAIR synthetase and NCAIR mutase (rxn05229_c0)
   ATP + H2CO3 + AIR -> Phosphate + H+ + ADP + 5'-Phosphoribosyl-4-carboxy-5-aminoimidazole  (cytosol)
   Genes: DS996359_1_90

4. 1-(5-Phosphoribosyl)-5-amino-4-carboxyimidazole:L-aspartate ligase (ADP-forming) (rxn03147_c0), EC 6.3.2.6
   ATP + L-Aspartate + 5'-Phosphoribosyl-4-carboxy-5-aminoimidazole -> Phosphate + H+ + ADP + SAICAR  (cytosol)
   Genes: DS996351_1_145 or DS996353_1_36